A KEGG organism pathway
Organism: Exiguobacterium sp. Helios (Prokaryotes > Bacteria > Bacilli > Exiguobacterium)
The steps and any description are KEGG's general ones. This genome's genes are matched to them by orthology.
Only part of this genome's gene assignments is listed here.

Reaction sequence 1 (genes listed for only part of it):
1. 5-Phospho-alpha-D-ribose 1-diphosphate + L-Glutamine => 5-Phosphoribosylamine. Reaction R01072.
2. 5-Phosphoribosylamine => 5'-Phosphoribosylglycinamide. ATP + 5-Phosphoribosylamine + Glycine <=> ADP + Orthophosphate + 5'-Phosphoribosylglycinamide (R04144, EC 6.3.4.13). Catalysed by phosphoribosylamine---glycine ligase: purD (HNY42_03795).
3. 5'-Phosphoribosylglycinamide => 5'-Phosphoribosyl-N-formylglycinamide. 10-Formyltetrahydrofolate + 5'-Phosphoribosylglycinamide <=> Tetrahydrofolate + 5'-Phosphoribosyl-N-formylglycinamide (R04325, EC 2.1.2.2). Catalysed by phosphoribosylglycinamide formyltransferase 1: purN (HNY42_03785).
4. 5'-Phosphoribosyl-N-formylglycinamide => 2-(Formamido)-N1-(5'-phosphoribosyl)acetamidine. ATP + 5'-Phosphoribosyl-N-formylglycinamide + L-Glutamine + H2O <=> ADP + Orthophosphate + 2-(Formamido)-N1-(5'-phosphoribosyl)acetamidine + L-Glutamate (R04463, EC 6.3.5.3). Catalysed by phosphoribosylformylglycinamidine synthase subunit PurS: purS (HNY42_03760); phosphoribosylformylglycinamidine synthase subunit PurQ / glutaminase: purQ (HNY42_03765); phosphoribosylformylglycinamidine synthase subunit PurL: purL (HNY42_03770).
5. 2-(Formamido)-N1-(5'-phosphoribosyl)acetamidine => Aminoimidazole ribotide. Reaction R04208.
6. Aminoimidazole ribotide => 5-Carboxyamino-1-(5-phospho-D-ribosyl)imidazole. ATP + Aminoimidazole ribotide + HCO3- <=> ADP + Orthophosphate + 5-Carboxyamino-1-(5-phospho-D-ribosyl)imidazole (R07404, EC 6.3.4.18). Catalysed by 5-(carboxyamino)imidazole ribonucleotide synthase: purK (HNY42_03745).
7. 5-Carboxyamino-1-(5-phospho-D-ribosyl)imidazole <=> 1-(5-Phospho-D-ribosyl)-5-amino-4-imidazolecarboxylate (R07405, EC 5.4.99.18). Catalysed by 5-(carboxyamino)imidazole ribonucleotide mutase: purE (HNY42_03740).
8. 1-(5-Phospho-D-ribosyl)-5-amino-4-imidazolecarboxylate <=> 1-(5'-Phosphoribosyl)-5-amino-4-(N-succinocarboxamide)-imidazole. Reaction R04591.
9. 1-(5'-Phosphoribosyl)-5-amino-4-(N-succinocarboxamide)-imidazole <=> 1-(5'-Phosphoribosyl)-5-amino-4-imidazolecarboxamide. 1-(5'-Phosphoribosyl)-5-amino-4-(N-succinocarboxamide)-imidazole <=> Fumarate + 1-(5'-Phosphoribosyl)-5-amino-4-imidazolecarboxamide (R04559, EC 4.3.2.2). Catalysed by adenylosuccinate lyase: purB (HNY42_03750).
10. 1-(5'-Phosphoribosyl)-5-amino-4-imidazolecarboxamide => 1-(5'-Phosphoribosyl)-5-formamido-4-imidazolecarboxamide. 10-Formyltetrahydrofolate + 1-(5'-Phosphoribosyl)-5-amino-4-imidazolecarboxamide <=> Tetrahydrofolate + 1-(5'-Phosphoribosyl)-5-formamido-4-imidazolecarboxamide (R04560, EC 2.1.2.3). Catalysed by phosphoribosylaminoimidazolecarboxamide formyltransferase / IMP cyclohydrolase: purH (HNY42_03790).
11. 1-(5'-Phosphoribosyl)-5-formamido-4-imidazolecarboxamide <=> IMP. IMP + H2O <=> 1-(5'-Phosphoribosyl)-5-formamido-4-imidazolecarboxamide (R01127, EC 3.5.4.10). Catalysed by phosphoribosylaminoimidazolecarboxamide formyltransferase / IMP cyclohydrolase: purH.

Reaction sequence 2 (genes listed for only part of it):
1. IMP => N6-(1,2-Dicarboxyethyl)-AMP. Reaction R01135.
2. N6-(1,2-Dicarboxyethyl)-AMP => AMP. N6-(1,2-Dicarboxyethyl)-AMP <=> Fumarate + AMP (R01083, EC 4.3.2.2). Catalysed by adenylosuccinate lyase: purB.
3. AMP <=> ADP. Reaction R00127 or R00333.
4. ADP <=> ATP. ATP + NDP <=> ADP + Nucleoside triphosphate (R00331, EC 2.7.4.6). Catalysed by nucleoside-diphosphate kinase: ndk (HNY42_10775).

Reaction sequence 3 (genes listed for only part of it):
1. IMP => Xanthosine 5'-phosphate. IMP + NAD+ + H2O <=> Xanthosine 5'-phosphate + NADH + H+ (R01130, EC 1.1.1.205). Catalysed by IMP dehydrogenase: guaB (HNY42_01335).
2. Xanthosine 5'-phosphate => GMP. ATP + Xanthosine 5'-phosphate + Ammonia <=> AMP + Diphosphate + GMP (R01230, EC 6.3.5.2). Catalysed by GMP synthase (glutamine-hydrolysing): guaA (HNY42_03695). Alternatively: ATP + Xanthosine 5'-phosphate + L-Glutamine + H2O <=> AMP + Diphosphate + GMP + L-Glutamate (R01231, EC 6.3.5.2). Catalysed by GMP synthase (glutamine-hydrolysing): guaA.
3. GMP <=> GDP. Reaction R00332.
4. GDP <=> GTP. ATP + GDP <=> ADP + GTP (R00330, EC 2.7.4.6). Catalysed by nucleoside-diphosphate kinase: ndk.

Further reactions:
* Adenosine => Inosine. Adenosine + H2O <=> Inosine + Ammonia (R01560, EC 3.5.4.4). Catalysed by purine-nucleoside/S-methyl-5'-thioadenosine phosphorylase / adenosine deaminase: pgeF (HNY42_11580).
* Inosine <=> Hypoxanthine. Inosine + Orthophosphate <=> Hypoxanthine + alpha-D-Ribose 1-phosphate (R01863, EC 2.4.2.1). Catalysed by purine-nucleoside phosphorylase: deoD (HNY42_04460); purine-nucleoside/S-methyl-5'-thioadenosine phosphorylase / adenosine deaminase: pgeF.
* Guanosine <=> Guanine. Guanosine + Orthophosphate <=> Guanine + alpha-D-Ribose 1-phosphate (R02147, EC 2.4.2.1). Catalysed by purine-nucleoside phosphorylase: deoD; purine-nucleoside/S-methyl-5'-thioadenosine phosphorylase / adenosine deaminase: pgeF.
* Hypoxanthine => IMP. IMP + Diphosphate <=> Hypoxanthine + 5-Phospho-alpha-D-ribose 1-diphosphate (R01132, EC 2.4.2.8). Catalysed by hypoxanthine phosphoribosyltransferase: hpt (HNY42_01670), hpt (HNY42_06045).
* Adenine <=> Deoxyadenosine. Deoxyadenosine + Orthophosphate <=> Adenine + 2-Deoxy-D-ribose 1-phosphate (R02557, EC 2.4.2.1). Catalysed by purine-nucleoside phosphorylase: deoD.
* dADP <=> dATP. ATP + dADP <=> ADP + dATP (R01137, EC 2.7.4.6). Catalysed by nucleoside-diphosphate kinase: ndk.
* Deoxyinosine <=> Hypoxanthine. Deoxyinosine + Orthophosphate <=> Hypoxanthine + 2-Deoxy-D-ribose 1-phosphate (R02748, EC 2.4.2.1). Catalysed by purine-nucleoside phosphorylase: deoD.
* Adenosine <=> Adenine. Adenosine + Orthophosphate <=> Adenine + alpha-D-Ribose 1-phosphate (R01561, EC 2.4.2.1). Catalysed by purine-nucleoside phosphorylase: deoD; purine-nucleoside/S-methyl-5'-thioadenosine phosphorylase / adenosine deaminase: pgeF.
* Xanthine => Xanthosine 5'-phosphate. Xanthosine 5'-phosphate + Diphosphate <=> Xanthine + 5-Phospho-alpha-D-ribose 1-diphosphate (R02142, EC 2.4.2.8). Catalysed by hypoxanthine phosphoribosyltransferase: hpt.
* Xanthosine <=> Xanthine. Xanthosine + Orthophosphate <=> Xanthine + alpha-D-Ribose 1-phosphate (R02297, EC 2.4.2.1). Catalysed by purine-nucleoside phosphorylase: deoD.
* GMP => IMP. IMP + Ammonia + NADP+ <=> GMP + NADPH + H+ (R01134, EC 1.7.1.7). Catalysed by GMP reductase: guaC (HNY42_10200).
* Guanine => GMP. GMP + Diphosphate <=> Guanine + 5-Phospho-alpha-D-ribose 1-diphosphate (R01229, EC 2.4.2.8). Catalysed by hypoxanthine phosphoribosyltransferase: hpt.
* dGDP <=> dGTP. ATP + dGDP <=> ADP + dGTP (R01857, EC 2.7.4.6). Catalysed by nucleoside-diphosphate kinase: ndk.
* N6-Succino-2-amino-2'-deoxyadenylate => dZMP. N6-Succino-2-amino-2'-deoxyadenylate <=> dZMP + Fumarate (R12851, EC 4.3.2.2). Catalysed by adenylosuccinate lyase: purB.
* dZDP => dZTP. dZDP + ATP <=> dZTP + ADP (R12853, EC 2.7.4.6). Catalysed by nucleoside-diphosphate kinase: ndk.
* Deoxyguanosine <=> Guanine. Deoxyguanosine + Orthophosphate <=> Guanine + 2-Deoxy-D-ribose 1-phosphate (R01969, EC 2.4.2.1). Catalysed by purine-nucleoside phosphorylase: deoD.
* IDP <=> ITP. ATP + IDP <=> ADP + ITP (R00722, EC 2.7.4.6). Catalysed by nucleoside-diphosphate kinase: ndk.
* alpha-D-Ribose 1-phosphate <=> D-Ribose 5-phosphate (R01057, EC 5.4.2.7). Catalysed by phosphopentomutase: deoB (HNY42_06570).
* dIDP <=> dITP. ATP + dIDP <=> ADP + dITP (R03530, EC 2.7.4.6). Catalysed by nucleoside-diphosphate kinase: ndk.

The pathway described above: Purine metabolism - Exiguobacterium sp. Helios
KEGG pathway exh00230
Class: Metabolism > Nucleotide metabolism

Modules complete in this genome:
* De novo purine biosynthesis, PRPP + glutamine => IMP (M00048)
* Adenine ribonucleotide biosynthesis, IMP => ADP,ATP (M00049)
